One subsystem of 2702.177 (emmamglass/bacterialvaginosis_interactions), a genome-scale metabolic model of Gardnerella vaginalis: 4 reactions and 12 genes.
The model file names no subsystems; reactions are grouped by the subsystem or pathway that their identifiers have in BiGG, VMH, KEGG or MetaCyc, so a group may be only a fragment of its pathway.
Gene identifiers with a prefix, such as fll:EI427_00450, appear to be sequence matches in KEGG and can belong to other species.

reaction | equation | compartment | EC | gene rule | PMID
Hydrogen selenide:NADP+ oxidoreductase | 3 NADPH + Selenite + 4 H+ ⇌ 3 NADP + Selenide + 3 H2O | cytosol | 1.8.1.-, 1.8.1.9 | fll:EI427_00450 or paek:D3873_09615 or gva:HMPREF0424_0054 or nou:Natoc_1353 or mter:4434518_02166 | -
methaneselenol:NADP+ oxidoreductase | Methylselenic acid + 2 NADPH + 3 H+ ⇌ Methaneselenol + 2 H2O + 2 NADP | cytosol | 1.8.1.9 | fll:EI427_00450 or paek:D3873_09615 or gva:HMPREF0424_0054 or nou:Natoc_1353 or mter:4434518_02166 | -
ATP:selenate adenylyltransferase | Selenate + ATP ⇌ PPi + Adenylylselenate | cytosol | 2.7.7.4 | rpd:RPD_1153 or abq:ABAZ39_06030 or gak:X907_0578 or rpe:RPE_1761 or pmob:HG718_01310 | -
5-methyltetrahydropteroyltri-L-glutamate:L-selenohomocysteine Se-methyltransferase | 5-Methyltetrahydropteroyltri-L-glutamate + Selenohomocysteine ⇌ Tetrahydropteroyltri-L-glutamate + Selenomethionine | cytosol | 2.1.1.13, 2.1.1.14 | daa:AKL17_2636 or gva:HMPREF0424_0934 | -

Genes: fll:EI427_00450, paek:D3873_09615, gva:HMPREF0424_0054, nou:Natoc_1353, mter:4434518_02166, rpd:RPD_1153, abq:ABAZ39_06030, gak:X907_0578, rpe:RPE_1761, pmob:HG718_01310, daa:AKL17_2636, gva:HMPREF0424_0934

Subsystem: Selenocompound metabolism